1134454.3 (emmamglass/ProbioticsAndWomensHealth): Tryptophan metabolism
Organism: Cutibacterium acnes HL096PA1
13 reactions and 11 genes.
The model file names no subsystems; reactions are grouped by the subsystem or pathway that their identifiers have in BiGG, VMH, KEGG or MetaCyc, so a group may be only a fragment of its pathway.
Gene identifiers with a prefix, such as pak:HMPREF0675_3297, appear to be sequence matches in KEGG and can belong to other species.

reaction | equation | compartment | EC | gene rule | PMID
Tryptamine:Oxygen Oxidoreductase(Deaminating) | Tryptamine + H2O + O2 -> Indoleacetaldehyde + NH3 + H2O2 | cytosol | 1.4.3.22, 1.4.3.4, 1.4.3.6 | pak:HMPREF0675_3297 | -
Indole-3-acetaldehyde:NAD+ oxidoreductase | H2O + NAD + Indoleacetaldehyde <-> NADH + 2 H+ + Indoleacetate | cytosol | 1.2.1.3 | sld:T261_0279 | -
Serotonin Oxidase | Serotonin + H2O + O2 -> 5-Hydroxyindoleacetaldehyde + NH3 + H2O2 | cytosol | 1.4.3.4 | pak:HMPREF0675_3297 | -
5-Hydroxyindoleacetaldehyde:NAD+ oxidoreductase | H2O + NAD + 5-Hydroxyindoleacetaldehyde <-> 5-Hydroxyindoleacetate + NADH + 2 H+ | cytosol | 1.2.1.3 | sld:T261_0279 | -
3-Hydroxykynurenamine:Oxygen Oxidoreductase(Deaminating)(Flavin-Containing) | 3-Hydroxykynurenamine + O2 -> Quinoline-4,8-diol + NH3 + H2O2 | cytosol | 1.4.3.4 | pak:HMPREF0675_3297 | -
5-Hydroxykynurenamine:Oxygen Oxidoreductase(Deaminating)(Flavin-Containing) | 5-Hydroxykynurenamine + O2 -> Quinoline-4,6-diol + NH3 + H2O2 | cytosol | 1.4.3.4 | pak:HMPREF0675_3297 | -
Indole Acetamide Hydrolase | Indole-3-acetamide + H2O -> Indoleacetate + NH3 | cytosol | 3.5.1.4 | vei:Veis_0353 or pac:PPA2054 or pak:HMPREF0675_5120 or lagg:B0E33_10030 or bsed:DN745_04490 | -
Arylformamidase | N-Formylkynurenine + H2O <-> L-Kynurenine + Formate + H+ | cytosol | 3.5.1.9 | vpe:Varpa_1674 | -
Aryl-formylamine amidohydrolase | 5-Hydroxy-N-formylkynurenine + H2O <-> 5-Hydroxykynurenine + Formate + H+ | cytosol | 3.5.1.9 | vpe:Varpa_1674 | -
N-Formylanthranilate amidohydrolase | Formylanthranilate + H2O <-> Formate + H+ + Anthranilate | cytosol | 3.5.1.9 | vpe:Varpa_1674 | -
Hydorogen-peroxide:hydrogen-peroxide oxidoreductase | 2 3-Hydroxyanthranilate + 4 O2 -> 2 O2- + Cinnavalininate + 2 H2O2 + 2 H+ | cytosol | 1.11.1.21, 1.11.1.6 | pach:PAGK_0097 | -
2-Oxoadipate Dehydrogenase Complex | NAD + CoA + 2-Oxoadipate <-> Glutaryl-CoA + NADH + CO2 | cytosol | 1.2.4.2, 1.8.1.4, 2.3.1.61 | pac:PPA1261 | -
L-Tryptophan Indole-Lyase (Deaminating; Pyruvate-Forming) | L-Tryptophan + H2O <-> indol + NH3 + Pyruvate | cytosol | 4.1.99.1 | pac:PPA1068 | -

Genes: pak:HMPREF0675_3297, vei:Veis_0353, pac:PPA2054, pak:HMPREF0675_5120, lagg:B0E33_10030, bsed:DN745_04490, vpe:Varpa_1674, pach:PAGK_0097, pac:PPA1261, sld:T261_0279, pac:PPA1068